Peptidoglycan biosynthesis in Lactobacillus delbrueckii subsp. bulgaricus 2038
Subsystem of Lactobacillus delbrueckii subsp. bulgaricus 2038 (Tjmoutinho/Lactobacillus), a genome-scale metabolic model of Lactobacillus delbrueckii subsp. bulgaricus 2038. It holds 7 reactions and 5 genes.
The model file names no subsystems; reactions are grouped by the subsystem or pathway that their identifiers have in BiGG, VMH, KEGG or MetaCyc, so a group may be only a fragment of its pathway.

1. UDP-N-acetylmuramoyl-L-alanyl-D-glutamate:L-lysine gamma-ligase (ADP-forming) (rxn02009_c), EC 6.3.2.7
   ATP + L-Lysine + UDP-N-acetylmuramoyl-L-alanyl-D-glutamate ⇌ ADP + Phosphate + H+ + UDP-N-acetylmuramoyl-L-alanyl-D-glutamyl-L-lysine  (cytosol)
   Genes: 353496_._3_._peg_._1388

2. Undecaprenyl-diphosphate phosphohydrolase (rxn03901_c), EC 3.6.1.27
   H2O + Bactoprenyl diphosphate → Phosphate + 2 H+ + Undecaprenylphosphate  (cytosol)
   Genes: 353496_._3_._peg_._540

3. UDPMurAc(oyl-L-Ala-D-gamma-Glu-L-Lys-D-Ala-D-Ala):undecaprenyl-phosphate phospho-N-acetylmuramoyl-pentapeptide-transferase (rxn03903_c), EC 2.7.8.13
   Undecaprenylphosphate + UDPMurAc(oyl-L-Ala-D-gamma-Glu-L-Lys-D-Ala-D-Ala) ⇌ UMP + MurAc(oyl-L-Ala-D-gamma-Glu-L-Lys-D-Ala-D-Ala)-diphospho- undecaprenol  (cytosol)
   Genes: 353496_._3_._peg_._688

4. UDP-N-acetylmuramoyl-L-alanyl-gamma-D-glutamyl-meso-2,6-diaminopimeloyl-D-alanyl-D-alanine:undecaprenyl-phosphate phospho-N-acetylmuramoyl-pentapeptide-transferase (rxn03904_c), EC 2.7.8.13
   Undecaprenylphosphate + UDP-N-acetylmuramoyl-L-alanyl-D-glutamyl-6-carboxy-L-lysyl-D-alanyl- D-alanine ⇌ UMP + Undecaprenyl-diphospho-N-acetylmuramoyl-L-alanyl-D-glutamyl-meso-2-6-diaminopimeloyl-D-alanyl-D-alanine  (cytosol)
   Genes: 353496_._3_._peg_._688

5. UDP-N-acetyl-D-glucosamine:undecaprenyl-diphospho-N-acetylmuramoyl-L-alanyl-gamma-D-glutamyl-meso-2,6-diaminopimeloyl-D-alanyl-D-alanine 4-beta-N-acetylglucosaminlytransferase (rxn03408_c), EC 2.4.1.227
   UDP-N-acetylglucosamine + Undecaprenyl-diphospho-N-acetylmuramoyl-L-alanyl-D-glutamyl-meso-2-6-diaminopimeloyl-D-alanyl-D-alanine ⇌ UDP + Undecaprenyl-diphospho-N-acetylmuramoyl--N-acetylglucosamine-L-ala-D-glu-meso-2-6-diaminopimeloyl-D-ala-D-ala  (cytosol)
   Genes: 353496_._3_._peg_._690

6. UDP-N-acetyl-D-glucosamine:N-acetyl-alpha-D-muramyl(oyl-L-Ala-gamma-D-Glu-L-Lys-D-Ala-D-Ala)-diphosphoundecaprenol 4-beta-N-acetylglucosaminlytransferase (rxn03933_c), EC 2.4.1.227
   UDP-N-acetylglucosamine + MurAc(oyl-L-Ala-D-gamma-Glu-L-Lys-D-Ala-D-Ala)-diphospho- undecaprenol ⇌ UDP + Undecaprenyl-diphospho-N-acetylmuramoyl-(N-acetylglucosamine)-L-alanyl-gamma-D-glutamyl-L-lysyl-D-alanyl-D-alanine  (cytosol)
   Genes: 353496_._3_._peg_._690

7. Undecaprenyl-diphospho-N-acetylmuramoyl-(N-acetylglucosamine)-L-alanyl-gamma-D-glutamyl-L-lysyl-D-alanyl-D-alanine:ammonia ligase (ADP-forming) (rxn03407_c), EC 6.3.5.-
   ATP + NH3 + Undecaprenyl-diphospho-N-acetylmuramoyl-(N-acetylglucosamine)-L-alanyl-gamma-D-glutamyl-L-lysyl-D-alanyl-D-alanine → ADP + Phosphate + H+ + Undecaprenyl-diphospho-N-acetylmuramoyl-(N-acetylglucosamine)-L-alanyl-D-isoglutaminyl-L-lysyl-D-alanyl-D-alanine  (cytosol)
   Genes: 353496_._3_._peg_._1381